KBase model GCF_000008465.1: Ubiquinone and other terpenoid-quinone biosynthesis
Organism: Idiomarina loihiensis L2TR
15 reactions and 10 genes.
The model file names no subsystems; reactions are grouped by the subsystem or pathway that their identifiers have in BiGG, VMH, KEGG or MetaCyc, so a group may be only a fragment of its pathway.

- 2-Oxoglutarate + L-Tyrosine <-> L-Glutamate + p-hydroxyphenylpyruvate in the cytosol. L-Tyrosine:2-oxoglutarate aminotransferase (EC 2.6.1.1, 2.6.1.5, 2.6.1.57), encoded by IL_RS09190 or (hisC [IL_RS09430] and hisC [IL_RS06970]).
- O2 + p-hydroxyphenylpyruvate <-> CO2 + Homogentisate in the cytosol. 4-Hydroxyphenylpyruvate:oxygen oxidoreductase (hydroxylating,decarboxylating) (EC 1.13.11.27), encoded by hppD [IL_RS03675].
- Chorismate -> Pyruvate + 4-Hydroxybenzoate in the cytosol. chorismate pyruvate-lyase (4-hydroxybenzoate-forming) (EC 4.1.3.40), encoded by IL_RS01340.
- 4-Hydroxybenzoate + Solanesyl diphosphate <-> PPi + H+ + Nonaprenyl-4-hydroxybenzoate in the cytosol. solanesyl-diphosphate:4-hydroxybenzoate nonaprenyltransferase (EC 2.5.1.39), encoded by ubiA [IL_RS01335].
- 4-Hydroxybenzoate + Farnesylfarnesylgeraniol -> PPi + H+ + 3-Octaprenyl-4-hydroxybenzoate in the cytosol. all-trans-octaprenyl-diphosphate:4-hydroxybenzoate 3-octaprenyltransferase (EC 2.5.1.-, 2.5.1.39), encoded by ubiA [IL_RS01335].
- H+ + 3-Octaprenyl-4-hydroxybenzoate -> CO2 + 2-Octaprenylphenol in the cytosol. 3-octaprenyl-4-hydroxybenzoate carboxy-lyase (EC 4.1.1.-), encoded by ubiD [IL_RS12120] or IL_RS11590.
- NADPH + O2 + H+ + 2-Octaprenylphenol -> H2O + NADP + 2-Octaprenyl-6-hydroxyphenol in the cytosol. rxn03394 (EC 1.14.13.-), encoded by ubiB [IL_RS12175].
- S-Adenosyl-L-methionine + 2-Octaprenyl-6-hydroxyphenol <-> S-Adenosyl-homocysteine + H+ + 2-Octaprenyl-6-methoxyphenol in the cytosol. S-adenosyl-L-methionine:3-(all-trans-octaprenyl)benzene-1,2-diol 2-O-methyltransferase (EC 2.1.1.222), encoded by ubiG [IL_RS06985].
- S-Adenosyl-L-methionine + 2-Octaprenyl-3-methyl-5-hydroxy-6-methoxy-1,4-benzoquinone <-> S-Adenosyl-homocysteine + H+ + Ubiquinone-8 in the cytosol. 3-demethylubiquinone-9 3-o-methyltransferase (EC 2.1.1.64), encoded by ubiG [IL_RS06985].
- Chorismate -> Isochorismate in the cytosol. Chorismate hydroxymutase (EC 5.4.4.2, 5.4.99.6), no gene assigned.
- SHCHC -> H2O + Succinylbenzoate in the cytosol. (1R,6R)-6-hydroxy-2-succinylcyclohexa-2,4-diene-1-carboxylate hydrolyase (2-succinylbenzoate-forming) (EC 4.2.1.113), no gene assigned.
- ATP + CoA + Succinylbenzoate -> PPi + AMP + H+ + Succinylbenzoyl-CoA in the cytosol. O-Succinylbenzoate:CoA ligase (AMP-forming) (EC 6.2.1.26), no gene assigned.
- Succinylbenzoyl-CoA -> CoA + 1-4-Dihydroxy-2-naphthoate in the cytosol. O-Succinylbenzoyl-CoA 1,4-dihydroxy-2-naphthoate-lyase (EC 4.1.3.36), no gene assigned.
- S-Adenosyl-L-methionine + 2-Octaprenyl-6-methoxy-1,4-benzoquinone -> S-Adenosyl-homocysteine + H+ + 2-Octaprenyl-3-methyl-6-methoxy-1,4-benzoquinone in the cytosol. rxn03397_c0 (EC 2.1.1.201), no gene assigned.
- NADPH + O2 + H+ + 2-Octaprenyl-3-methyl-6-methoxy-1,4-benzoquinone -> H2O + NADP + 2-Octaprenyl-3-methyl-5-hydroxy-6-methoxy-1,4-benzoquinone in the cytosol. 2-Octaprenyl-3-methyl-6-methoxy-1,4-benzoquinone ,NADPH2:oxygen oxidoreductase (EC 1.14.13.-), encoded by IL_RS04795.